One subsystem of AGORA2 Actinomyces johnsonii F0510, a genome-scale metabolic model of Actinomyces johnsonii F0510, version 2.01: 13 reactions and 12 genes.

1. NAD Kinase, EC 2.7.1.23
   ATP + NAD+ → ADP + H+ + NADP+  (cytosol)
   Genes: HMPREF1549_RS11610
   Rhea 18632; KEGG R00104; MetaNetX MNXR101882

2. NAD kinase (dTTP), EC 2.7.1.23
   dTTP + NAD+ → dTDP + H+ + NADP+  (cytosol)
   Genes: HMPREF1549_RS11610
   MetaNetX MNXR94325

3. Purine-Nucleoside Phosphorylase, EC 2.4.2.-, 2.4.2.1
   phosphate + N-Ribosylnicotinamide ⇌ H+ + Nicotinamide + alpha-D-Ribose 1-phosphate  (cytosol)
   Genes: HMPREF1549_RS02210 or HMPREF1549_RS02390 or HMPREF1549_RS12845
   KEGG R02294; MetaNetX MNXR103048

4. nicotinamidase, EC 3.5.1.19
   H2O + Nicotinamide → Nicotinate + Ammonium  (cytosol)
   Genes: HMPREF1549_RS11085
   MetaNetX MNXR83458

5. NAPRTase, EC 2.4.2.11
   H+ + Nicotinate + 5-Phospho-alpha-D-ribose 1-diphosphate → Nicotinate D-ribonucleotide + Diphosphate  (cytosol)
   Genes: HMPREF1549_RS11495
   MetaNetX MNXR101910

6. Nicotinate-Nucleotide Adenylyltransferase, EC 2.7.7.1, 2.7.7.18
   ATP + H+ + Nicotinate D-ribonucleotide → Deamino-NAD+ + Diphosphate  (cytosol)
   Genes: HMPREF1549_RS12800
   Rhea 22863; KEGG R03005; MetaNetX MNXR101978

7. NAD synthase (nh3), EC 6.3.1.5, 6.3.5.1
   ATP + Deamino-NAD+ + Ammonium → AMP + H+ + NAD+ + Diphosphate  (cytosol)
   Genes: HMPREF1549_RS05375
   Rhea 21191; KEGG R00189; MetaNetX MNXR101897

8. NAD Synthase (Glutamine-Hydrolysing), EC 6.3.5.1
   ATP + Deamino-NAD+ + L-glutamine + H2O → AMP + L-glutamate + H+ + NAD+ + Diphosphate  (cytosol)
   Genes: HMPREF1549_RS05375
   Rhea 24387; KEGG R00257; MetaNetX MNXR97678

9. Nicotinate-nucleotide dimethylbenzimidazole phosphoribosyltransferase, EC 2.4.2.21
   5,6-Dimethylbenzimidazole + Nicotinate D-ribonucleotide → N1-(5-Phospho-alpha-D-ribosyl)-5,6-dimethylbenzimidazole + H+ + Nicotinate  (cytosol)
   MetaNetX MNXR3837

10. nucleotide phosphatase, EC 2.4.2.1
   H+ + Nicotinate + alpha-D-Ribose 1-phosphate ⇌ Nicotinate D-ribonucleoside + phosphate  (cytosol)
   Genes: HMPREF1549_RS02390 or HMPREF1549_RS12845 or HMPREF1549_RS02210
   MetaNetX MNXR3856

11. Nicotinate D-Ribonucleotide Phosphohydrolase, EC 3.1.3.-, 3.1.3.5
   H2O + Nicotinate D-ribonucleotide → Nicotinate D-ribonucleoside + phosphate  (cytosol)
   Genes: HMPREF1549_RS05565 or HMPREF1549_RS06175
   Rhea 30938; KEGG R03346; MetaNetX MNXR102027

12. NAD(P) transhydrogenase (B-specific), EC 1.6.1.1
   NAD+ + NADPH ⇌ NADH + NADP+  (cytosol)
   Genes: HMPREF1549_RS13755 or HMPREF1549_RS13760
   MetaNetX MNXR3771

13. NAD(P) transhydrogenase, EC 1.6.1.1
   2 H+ [extracellular space] + NADH [cytosol] + NADP+ [cytosol] → 2 H+ [cytosol] + NAD+ [cytosol] + NADPH [cytosol]
   Genes: HMPREF1549_RS13760 and HMPREF1549_RS13755
   MetaNetX MNXR5035

Subsystem: NAD metabolism